Fatty acid biosynthesis in Ammonifex degensii (strain DSM 10501 / KC4)
Subsystem of Path2Models BMID000000140325, a genome-scale metabolic model of Ammonifex degensii (strain DSM 10501 / KC4). It holds 44 reactions and 9 genes.
The model assigns no subsystems; reactions are grouped by the KEGG pathway of their KEGG reaction, so a group may be only a fragment of its pathway. Arrows are two-way because the pipeline did not curate directions.

- H(+) + NADH(2-) + (2E)-Octadecenoyl-[acp] <-> Octadecanoyl-[acyl-carrier protein] + NAD(+) in the intracellular. R07765 (EC 1.3.1.93), encoded by Adeg_0903.
- H(+) + NADH(2-) + trans-Hexadec-2-enoyl-[acp] <-> NAD(+) + palmitoyl-[acyl-carrier protein] in the intracellular. Hexadecanoyl-[acyl-carrier protein]:malonyl-CoA C-acyltransferase(decarboxylating, oxoacyl- and enoyl-reducing) (EC 1.3.1.9, 2.3.1.86), encoded by Adeg_0903.
- CO(2) + 3-Oxostearoyl-[acp] + holo-[acyl-carrier protein] <-> carboxyacetyl-[acyl-carrier protein] + palmitoyl-[acyl-carrier protein] in the intracellular. R07762 (EC 2.3.1.179, 2.3.1.199, 2.3.1.41), encoded by Adeg_0960.
- H(+) + trans-Hexadec-2-enoyl-[acp] + NADPH <-> NADP(+) + palmitoyl-[acyl-carrier protein] in the intracellular. Hexadecanoyl-[acyl-carrier protein:malonyl-CoA C-acyltransferase(decarboxylating, oxoacyl- and enoyl-reducing and thioester-hydrolysing) (EC 1.3.1.10, 2.3.1.85), encoded by Adeg_0903.
- H(+) + 3-Oxostearoyl-[acp] + NADPH <-> 3-Hydroxyoctadecanoyl-[acp] + NADP(+) in the intracellular. R07763 (EC 1.1.1.100), encoded by Adeg_0958.
- H2O + (2E)-Octadecenoyl-[acp] <-> 3-Hydroxyoctadecanoyl-[acp] in the intracellular. R07764 (EC 4.2.1.134), encoded by Adeg_1972.
- H(+) + 3-oxopalmitoyl-[acyl-carrier protein] + NADPH <-> (3R)-3-Hydroxypalmitoyl-[acyl-carrier protein] + NADP(+) in the intracellular. (3R)-3-Hydroxypalmitoyl-[acyl-carrier-protein]:NADP+ oxidoreductase (EC 1.1.1.100, 2.3.1.85, 2.3.1.86), encoded by Adeg_0958.
- H2O + trans-Hexadec-2-enoyl-[acp] <-> (3R)-3-Hydroxypalmitoyl-[acyl-carrier protein] in the intracellular. (3R)-3-Hydroxypalmitoyl-[acyl-carrier-protein] hydro-lyase (EC 2.3.1.85, 2.3.1.86, 4.2.1.59, 4.2.1.61), encoded by Adeg_1972.
- H(+) + 3-Oxotetradecanoyl-[acp] + NADPH <-> (3R)-3-Hydroxytetradecanoyl-[acyl-carrier protein] + NADP(+) in the intracellular. (3R)-3-Hydroxytetradecanoyl-[acyl-carrier-protein]:NADP+ oxidoreductase (EC 1.1.1.100, 2.3.1.85, 2.3.1.86), encoded by Adeg_0958.
- H2O + trans-Tetradec-2-enoyl-[acp] <-> (3R)-3-Hydroxytetradecanoyl-[acyl-carrier protein] in the intracellular. (3R)-3-Hydroxypalmitoyl-[acyl-carrier-protein] hydro-lyase (EC 2.3.1.85, 2.3.1.86, 4.2.1.59, 4.2.1.61), encoded by Adeg_1972.
- H(+) + 3-Oxododecanoyl-[acp] + NADPH <-> (R)-3-Hydroxydodecanoyl-[acp] + NADP(+) in the intracellular. (3R)-3-Hydroxydodecanoyl-[acyl-carrier-protein]:NADP+ oxidoreductase (EC 1.1.1.100, 2.3.1.85, 2.3.1.86), encoded by Adeg_0958.
- H2O + trans-Dodec-2-enoyl-[acp] <-> (R)-3-Hydroxydodecanoyl-[acp] in the intracellular. (3R)-3-Hydroxybutanoyl-[acyl-carrier-protein] hydro-lyase (EC 2.3.1.85, 2.3.1.86, 4.2.1.58, 4.2.1.59, 4.2.1.60, 4.2.1.61), encoded by Adeg_1972.
- H(+) + 3-Oxodecanoyl-[acp] + NADPH <-> (3R)-3-Hydroxydecanoyl-[acyl-carrier protein] + NADP(+) in the intracellular. (3R)-3-Hydroxydecanoyl-[acyl-carrier-protein]:NADP+ oxidoreductase (EC 1.1.1.100, 2.3.1.85, 2.3.1.86), encoded by Adeg_0958.
- H2O + trans-Dec-2-enoyl-[acp] <-> (3R)-3-Hydroxydecanoyl-[acyl-carrier protein] in the intracellular. (3R)-3-Hydroxybutanoyl-[acyl-carrier-protein] hydro-lyase (EC 2.3.1.85, 2.3.1.86, 4.2.1.58, 4.2.1.59, 4.2.1.60, 4.2.1.61), encoded by Adeg_1972.
- H(+) + 3-Oxooctanoyl-[acp] + NADPH <-> (3R)-3-Hydroxyoctanoyl-[acyl-carrier protein] + NADP(+) in the intracellular. (3R)-3-Hydroxyoctanoyl-[acyl-carrier-protein]:NADP+ oxidoreductase (EC 1.1.1.100, 2.3.1.85, 2.3.1.86), encoded by Adeg_0958.
- H2O + trans-Oct-2-enoyl-[acp] <-> (3R)-3-Hydroxyoctanoyl-[acyl-carrier protein] in the intracellular. (3R)-3-Hydroxybutanoyl-[acyl-carrier-protein] hydro-lyase (EC 2.3.1.85, 2.3.1.86, 4.2.1.58, 4.2.1.59, 4.2.1.61), encoded by Adeg_1972.
- H(+) + 3-Oxohexanoyl-[acp] + NADPH <-> (R)-3-Hydroxyhexanoyl-[acp] + NADP(+) in the intracellular. (3R)-3-Hydroxyhexanoyl-[acyl-carrier-protein]:NADP+ oxidoreductase (EC 1.1.1.100, 2.3.1.85, 2.3.1.86), encoded by Adeg_0958.
- H2O + trans-Hex-2-enoyl-[acp] <-> (R)-3-Hydroxyhexanoyl-[acp] in the intracellular. (3R)-3-Hydroxybutanoyl-[acyl-carrier-protein] hydro-lyase (EC 2.3.1.85, 2.3.1.86, 4.2.1.58, 4.2.1.59), encoded by Adeg_1972.
- H(+) + acetoacetyl-[acyl-carrier protein] + NADPH <-> NADP(+) + (3R)-3-Hydroxybutanoyl-[acyl-carrier protein] in the intracellular. (3R)-3-Hydroxybutanoyl-[acyl-carrier protein]:NADP+ oxidoreductase (EC 1.1.1.100, 2.3.1.85, 2.3.1.86), encoded by Adeg_0958.
- H2O + But-2-enoyl-[acyl-carrier protein] <-> (3R)-3-Hydroxybutanoyl-[acyl-carrier protein] in the intracellular. (3R)-3-Hydroxybutanoyl-[acyl-carrier-protein] hydro-lyase (EC 4.2.1.58, 4.2.1.59), encoded by Adeg_1972.
- H(+) + trans-Tetradec-2-enoyl-[acp] + NADPH <-> NADP(+) + myristoyl-[acyl-carrier protein] in the intracellular. Tetradecanoyl-[acyl-carrier protein]:malonyl-CoA C-acyltransferase(decarboxylating, oxoacyl- and enoyl-reducing and thioester-hydrolysing) (EC 1.3.1.10, 2.3.1.85), encoded by Adeg_0903.
- CO(2) + 3-oxopalmitoyl-[acyl-carrier protein] + holo-[acyl-carrier protein] <-> carboxyacetyl-[acyl-carrier protein] + myristoyl-[acyl-carrier protein] in the intracellular. Tetradecanoyl-[acyl-carrier protein]:malonyl-[acyl-carrier-protein] C-acyltransferase (decarboxylating) (EC 2.3.1.179, 2.3.1.180, 2.3.1.41, 2.3.1.85, 2.3.1.86), encoded by Adeg_0960.
- acetyl-[acyl-carrier protein] + carboxyacetyl-[acyl-carrier protein] <-> acetoacetyl-[acyl-carrier protein] + CO(2) + holo-[acyl-carrier protein] in the intracellular. Acyl-[acyl-carrier-protein]:malonyl-[acyl-carrier-protein] C-acyltransferase (decarboxylating) (EC 2.3.1.179, 2.3.1.180, 2.3.1.41, 2.3.1.85, 2.3.1.86), encoded by Adeg_0956 or Adeg_0960.
- CoA + acetyl-[acyl-carrier protein] <-> acetyl-CoA(4-) + holo-[acyl-carrier protein] in the intracellular. acetyl-CoA:[acyl-carrier-protein] S-acetyltransferase (EC 2.3.1.179, 2.3.1.180, 2.3.1.38, 2.3.1.41, 2.3.1.85, 2.3.1.86), encoded by Adeg_0956.
- CO(2) + 3-Oxotetradecanoyl-[acp] + holo-[acyl-carrier protein] <-> carboxyacetyl-[acyl-carrier protein] + a dodecanoyl-[acp] in the intracellular. dodecanoyl-[acyl-carrier-protein]:malonyl-[acyl-carrier-protein] C-acyltransferase (decarboxylating) (EC 2.3.1.179, 2.3.1.180, 2.3.1.41, 2.3.1.85, 2.3.1.86), encoded by Adeg_0960.
- H(+) + NADH(2-) + trans-Dodec-2-enoyl-[acp] <-> a dodecanoyl-[acp] + NAD(+) in the intracellular. Dodecanoyl-[acyl-carrier protein]:malonyl-CoA C-acyltransferase(decarboxylating, oxoacyl- and enoyl-reducing) (EC 1.3.1.9, 2.3.1.86), encoded by Adeg_0903.
- H(+) + trans-Dodec-2-enoyl-[acp] + NADPH <-> NADP(+) + a dodecanoyl-[acp] in the intracellular. Dodecanoyl-[acyl-carrier protein]: malonyl-CoA C-acyltransferase(decarboxylating, oxoacyl- and enoyl-reducing and thioester-hydrolysing) (EC 1.3.1.10, 2.3.1.85), encoded by Adeg_0903.
- H2O + a dodecanoyl-[acp] <-> H(+) + laurate + holo-[acyl-carrier protein] in the intracellular. Dodecanoyl-[acyl-carrier-protein] hydrolase (EC 3.1.2.14, 3.1.2.21), no gene assigned.
- CO(2) + 3-Oxododecanoyl-[acp] + holo-[acyl-carrier protein] <-> decanoyl-[acyl-carrier protein] + carboxyacetyl-[acyl-carrier protein] in the intracellular. Decanoyl-[acyl-carrier protein]:malonyl-[acyl-carrier-protein] C-acyltransferase (decarboxylating) (EC 2.3.1.179, 2.3.1.180, 2.3.1.41, 2.3.1.85, 2.3.1.86), encoded by Adeg_0960.
- H(+) + NADH(2-) + trans-Dec-2-enoyl-[acp] <-> decanoyl-[acyl-carrier protein] + NAD(+) in the intracellular. Decanoyl-[acyl-carrier protein]:malonyl-CoA C-acyltransferase(decarboxylating, oxoacyl- and enoyl-reducing) (EC 1.3.1.9, 2.3.1.86), encoded by Adeg_0903.
- H(+) + trans-Dec-2-enoyl-[acp] + NADPH <-> decanoyl-[acyl-carrier protein] + NADP(+) in the intracellular. Decanoyl-[acyl-carrier protein]:malonyl-CoA C-acyltransferase(decarboxylating, oxoacyl- and enoyl-reducing and thioester-hydrolysing) (EC 1.3.1.10, 2.3.1.85), encoded by Adeg_0903.
- H(+) + trans-Oct-2-enoyl-[acp] + NADPH <-> NADP(+) + octanoyl-[acyl-carrier protein] in the intracellular. Octanoyl-[acyl-carrier protein]:malonyl-CoA C-acyltransferase(decarboxylating, oxoacyl- and enoyl-reducing and thioester-hydrolysing) (EC 1.3.1.10, 2.3.1.85), encoded by Adeg_0903.
- H(+) + trans-Hex-2-enoyl-[acp] + NADPH <-> Hexanoyl-[acp] + NADP(+) in the intracellular. Hexanoyl-[acyl-carrier protein]:oxoacyl- and enoyl-reducing and thioester-hydrolysing) (EC 1.3.1.10, 2.3.1.85), encoded by Adeg_0903.
- CO(2) + 3-Oxooctanoyl-[acp] + holo-[acyl-carrier protein] <-> carboxyacetyl-[acyl-carrier protein] + Hexanoyl-[acp] in the intracellular. hexanoyl-[acyl-carrier protein]:malonyl-[acyl-carrier-protein] C-acyltransferase (decarboxylating) (EC 2.3.1.179, 2.3.1.180, 2.3.1.41, 2.3.1.85, 2.3.1.86), encoded by Adeg_0960.
- H(+) + NADH(2-) + trans-Hex-2-enoyl-[acp] <-> Hexanoyl-[acp] + NAD(+) in the intracellular. Hexanoyl-[acyl-carrier protein]:malonyl-CoA C-acyltransferase(decarboxylating, oxoacyl- and enoyl-reducing) (EC 1.3.1.9, 2.3.1.86), encoded by Adeg_0903.
- H(+) + NADH(2-) + trans-Tetradec-2-enoyl-[acp] <-> myristoyl-[acyl-carrier protein] + NAD(+) in the intracellular. Tetradecanoyl-[acyl-carrier protein]:malonyl-CoA C-acyltransferase(decarboxylating, oxoacyl- and enoyl-reducing) (EC 1.3.1.9, 2.3.1.86), encoded by Adeg_0903.
- H(+) + NADH(2-) + trans-Oct-2-enoyl-[acp] <-> NAD(+) + octanoyl-[acyl-carrier protein] in the intracellular. Octanoyl-[acyl-carrier protein]:malonyl-CoA C-acyltransferase(decarboxylating, oxoacyl- and enoyl-reducing) (EC 1.3.1.9, 2.3.1.86), encoded by Adeg_0903.
- H(+) + NADH(2-) + But-2-enoyl-[acyl-carrier protein] <-> Butyryl-[acp] + NAD(+) in the intracellular. Butyryl-[acyl-carrier protein]:malonyl-CoA C-acyltransferase(decarboxylating, oxoacyl- and enoyl-reducing) (EC 1.3.1.9, 2.3.1.86), encoded by Adeg_0903.
- CO(2) + 3-Oxohexanoyl-[acp] + holo-[acyl-carrier protein] <-> carboxyacetyl-[acyl-carrier protein] + Butyryl-[acp] in the intracellular. butyryl-[acyl-carrier protein]:malonyl-[acyl-carrier-protein] C-acyltransferase (decarboxylating) (EC 2.3.1.179, 2.3.1.180, 2.3.1.41, 2.3.1.85, 2.3.1.86), encoded by Adeg_0960.
- H(+) + But-2-enoyl-[acyl-carrier protein] + NADPH <-> Butyryl-[acp] + NADP(+) in the intracellular. Butyryl-[acyl-carrier protein]:malonyl-CoA C-acyltransferase(decarboxylating, oxoacyl- and enoyl-reducing and thioester-hydrolysing) (EC 1.3.1.10), encoded by Adeg_0903.
- CO(2) + 3-Oxodecanoyl-[acp] + holo-[acyl-carrier protein] <-> carboxyacetyl-[acyl-carrier protein] + octanoyl-[acyl-carrier protein] in the intracellular. Octanoyl-[acyl-carrier protein]:malonyl-[acyl-carrier-protein] C-acyltransferase (decarboxylating) (EC 2.3.1.179, 2.3.1.180, 2.3.1.41, 2.3.1.85, 2.3.1.86), encoded by Adeg_0960.
- CoA + carboxyacetyl-[acyl-carrier protein] <-> malonyl-CoA(5-) + holo-[acyl-carrier protein] in the intracellular. Malonyl-CoA:[acyl-carrier-protein] S-malonyltransferase (EC 2.3.1.0, 2.3.1.39, 2.3.1.85, 2.3.1.86), encoded by Adeg_0957.
- H(+) + malonyl-CoA(5-) + ADP + phosphate <-> acetyl-CoA(4-) + ATP + bicarbonate in the intracellular. Acetyl-CoA:carbon-dioxide ligase (ADP-forming) (EC 6.4.1.2), encoded by Adeg_0438 or Adeg_1283.
- diphosphate(3-) + AMP + palmitoyl-CoA <-> palmitate + CoA + ATP in the intracellular. Palmitate:CoA ligase (AMP-forming) (EC 6.2.1.12, 6.2.1.3), encoded by Adeg_1597.